modelSCE_hLF (edkerk/pcSecYeastSpecies): Reactions with no subsystem (part 86 of 120)
Organism: Saccharomyces cerevisiae S288C
21266 reactions and 874 genes.

18356. r_YER163C_peptide_translation
   934 H2O + 467 ATP + 467 GTP + 16 Ala-tRNA(Ala) + 14 Arg-tRNA(Arg) + 12 Asn-tRNA(Asn) + 9 Asp-tRNA(Asp) + 8 Gln-tRNA(Gln) + 21 Glu-tRNA(Glu) + 15 Gly-tRNA(Gly) + 11 His-tRNA(His) + 16 Ile-tRNA(Ile) + 20 Leu-tRNA(Leu) + 8 Lys-tRNA(Lys) + 4 Met-tRNA(Met) + 4 Phe-tRNA(Phe) + 14 Pro-tRNA(Pro) + 12 Ser-tRNA(Ser) + 16 Thr-tRNA(Thr) + 2 Trp-tRNA(Trp) + 14 Tyr-tRNA(Tyr) + 17 Val-tRNA(Val) => 934 H+ + 934 phosphate + 467 ADP + 467 GDP + 16 tRNA(Ala) + 14 tRNA(Arg) + 12 tRNA(Asn) + 9 tRNA(Asp) + 8 tRNA(Gln) + 21 tRNA(Glu) + 15 tRNA(Gly) + 11 tRNA(His) + 16 tRNA(Ile) + 20 tRNA(Leu) + 8 tRNA(Lys) + 4 tRNA(Met) + 4 tRNA(Phe) + 14 tRNA(Pro) + 12 tRNA(Ser) + 16 tRNA(Thr) + 2 tRNA(Trp) + 14 tRNA(Tyr) + 17 tRNA(Val) + YER163C_peptide  (cytoplasm)

18357. r_YER170W_peptide_translation
   906 H2O + 453 ATP + 453 GTP + 12 Ala-tRNA(Ala) + 13 Arg-tRNA(Arg) + 6 Asn-tRNA(Asn) + 14 Asp-tRNA(Asp) + 9 Gln-tRNA(Gln) + 14 Glu-tRNA(Glu) + 15 Gly-tRNA(Gly) + 3 His-tRNA(His) + 14 Ile-tRNA(Ile) + 34 Leu-tRNA(Leu) + 18 Lys-tRNA(Lys) + 3 Met-tRNA(Met) + 5 Phe-tRNA(Phe) + 13 Pro-tRNA(Pro) + 17 Ser-tRNA(Ser) + 17 Thr-tRNA(Thr) + 2 Trp-tRNA(Trp) + 8 Tyr-tRNA(Tyr) + 9 Val-tRNA(Val) => 906 H+ + 906 phosphate + 453 ADP + 453 GDP + 12 tRNA(Ala) + 13 tRNA(Arg) + 6 tRNA(Asn) + 14 tRNA(Asp) + 9 tRNA(Gln) + 14 tRNA(Glu) + 15 tRNA(Gly) + 3 tRNA(His) + 14 tRNA(Ile) + 34 tRNA(Leu) + 18 tRNA(Lys) + 3 tRNA(Met) + 5 tRNA(Phe) + 13 tRNA(Pro) + 17 tRNA(Ser) + 17 tRNA(Thr) + 2 tRNA(Trp) + 8 tRNA(Tyr) + 9 tRNA(Val) + YER170W_peptide  (cytoplasm)

18358. r_YER174C_peptide_translation
   982 H2O + 491 ATP + 491 GTP + 18 Ala-tRNA(Ala) + 8 Arg-tRNA(Arg) + 9 Asn-tRNA(Asn) + 16 Asp-tRNA(Asp) + 2 Cys-tRNA(Cys) + 15 Gln-tRNA(Gln) + 26 Glu-tRNA(Glu) + 10 Gly-tRNA(Gly) + 3 His-tRNA(His) + 17 Ile-tRNA(Ile) + 19 Leu-tRNA(Leu) + 16 Lys-tRNA(Lys) + 5 Met-tRNA(Met) + 16 Phe-tRNA(Phe) + 11 Pro-tRNA(Pro) + 22 Ser-tRNA(Ser) + 10 Thr-tRNA(Thr) + 2 Trp-tRNA(Trp) + 4 Tyr-tRNA(Tyr) + 16 Val-tRNA(Val) => 982 H+ + 982 phosphate + 491 ADP + 491 GDP + 18 tRNA(Ala) + 8 tRNA(Arg) + 9 tRNA(Asn) + 16 tRNA(Asp) + 2 tRNA(Cys) + 15 tRNA(Gln) + 26 tRNA(Glu) + 10 tRNA(Gly) + 3 tRNA(His) + 17 tRNA(Ile) + 19 tRNA(Leu) + 16 tRNA(Lys) + 5 tRNA(Met) + 16 tRNA(Phe) + 11 tRNA(Pro) + 22 tRNA(Ser) + 10 tRNA(Thr) + 2 tRNA(Trp) + 4 tRNA(Tyr) + 16 tRNA(Val) + YER174C_peptide  (cytoplasm)

18359. r_YER175C_peptide_translation
   1202 H2O + 601 ATP + 601 GTP + 16 Ala-tRNA(Ala) + 15 Arg-tRNA(Arg) + 7 Asn-tRNA(Asn) + 28 Asp-tRNA(Asp) + 3 Cys-tRNA(Cys) + 12 Gln-tRNA(Gln) + 19 Glu-tRNA(Glu) + 14 Gly-tRNA(Gly) + 7 His-tRNA(His) + 16 Ile-tRNA(Ile) + 20 Leu-tRNA(Leu) + 27 Lys-tRNA(Lys) + 8 Met-tRNA(Met) + 17 Phe-tRNA(Phe) + 15 Pro-tRNA(Pro) + 24 Ser-tRNA(Ser) + 14 Thr-tRNA(Thr) + 7 Trp-tRNA(Trp) + 14 Tyr-tRNA(Tyr) + 17 Val-tRNA(Val) => 1202 H+ + 1202 phosphate + 601 ADP + 601 GDP + 16 tRNA(Ala) + 15 tRNA(Arg) + 7 tRNA(Asn) + 28 tRNA(Asp) + 3 tRNA(Cys) + 12 tRNA(Gln) + 19 tRNA(Glu) + 14 tRNA(Gly) + 7 tRNA(His) + 16 tRNA(Ile) + 20 tRNA(Leu) + 27 tRNA(Lys) + 8 tRNA(Met) + 17 tRNA(Phe) + 15 tRNA(Pro) + 24 tRNA(Ser) + 14 tRNA(Thr) + 7 tRNA(Trp) + 14 tRNA(Tyr) + 17 tRNA(Val) + YER175C_peptide  (cytoplasm)

18360. r_YER178W_peptide_translation
   1686 H2O + 843 ATP + 843 GTP + 40 Ala-tRNA(Ala) + 22 Arg-tRNA(Arg) + 10 Asn-tRNA(Asn) + 22 Asp-tRNA(Asp) + 7 Cys-tRNA(Cys) + 14 Gln-tRNA(Gln) + 26 Glu-tRNA(Glu) + 39 Gly-tRNA(Gly) + 8 His-tRNA(His) + 20 Ile-tRNA(Ile) + 33 Leu-tRNA(Leu) + 29 Lys-tRNA(Lys) + 18 Met-tRNA(Met) + 16 Phe-tRNA(Phe) + 18 Pro-tRNA(Pro) + 28 Ser-tRNA(Ser) + 24 Thr-tRNA(Thr) + 3 Trp-tRNA(Trp) + 21 Tyr-tRNA(Tyr) + 23 Val-tRNA(Val) => 1686 H+ + 1686 phosphate + 843 ADP + 843 GDP + 40 tRNA(Ala) + 22 tRNA(Arg) + 10 tRNA(Asn) + 22 tRNA(Asp) + 7 tRNA(Cys) + 14 tRNA(Gln) + 26 tRNA(Glu) + 39 tRNA(Gly) + 8 tRNA(His) + 20 tRNA(Ile) + 33 tRNA(Leu) + 29 tRNA(Lys) + 18 tRNA(Met) + 16 tRNA(Phe) + 18 tRNA(Pro) + 28 tRNA(Ser) + 24 tRNA(Thr) + 3 tRNA(Trp) + 21 tRNA(Tyr) + 23 tRNA(Val) + YER178W_peptide  (cytoplasm)

18361. r_YER183C_peptide_translation
   850 H2O + 425 ATP + 425 GTP + 12 Ala-tRNA(Ala) + 12 Arg-tRNA(Arg) + 3 Asn-tRNA(Asn) + 14 Asp-tRNA(Asp) + 5 Cys-tRNA(Cys) + 11 Gln-tRNA(Gln) + 13 Glu-tRNA(Glu) + 13 Gly-tRNA(Gly) + 12 His-tRNA(His) + 16 Ile-tRNA(Ile) + 19 Leu-tRNA(Leu) + 13 Lys-tRNA(Lys) + 9 Met-tRNA(Met) + 8 Phe-tRNA(Phe) + 10 Pro-tRNA(Pro) + 14 Ser-tRNA(Ser) + 7 Thr-tRNA(Thr) + Trp-tRNA(Trp) + 7 Tyr-tRNA(Tyr) + 13 Val-tRNA(Val) => 850 H+ + 850 phosphate + 425 ADP + 425 GDP + 12 tRNA(Ala) + 12 tRNA(Arg) + 3 tRNA(Asn) + 14 tRNA(Asp) + 5 tRNA(Cys) + 11 tRNA(Gln) + 13 tRNA(Glu) + 13 tRNA(Gly) + 12 tRNA(His) + 16 tRNA(Ile) + 19 tRNA(Leu) + 13 tRNA(Lys) + 9 tRNA(Met) + 8 tRNA(Phe) + 10 tRNA(Pro) + 14 tRNA(Ser) + 7 tRNA(Thr) + tRNA(Trp) + 7 tRNA(Tyr) + 13 tRNA(Val) + YER183C_peptide  (cytoplasm)

18362. r_YFL001W_peptide_translation
   1774 H2O + 887 ATP + 887 GTP + 25 Ala-tRNA(Ala) + 25 Arg-tRNA(Arg) + 30 Asn-tRNA(Asn) + 23 Asp-tRNA(Asp) + 9 Cys-tRNA(Cys) + 13 Gln-tRNA(Gln) + 28 Glu-tRNA(Glu) + 16 Gly-tRNA(Gly) + 8 His-tRNA(His) + 28 Ile-tRNA(Ile) + 36 Leu-tRNA(Leu) + 44 Lys-tRNA(Lys) + 12 Met-tRNA(Met) + 22 Phe-tRNA(Phe) + 20 Pro-tRNA(Pro) + 28 Ser-tRNA(Ser) + 25 Thr-tRNA(Thr) + 4 Trp-tRNA(Trp) + 16 Tyr-tRNA(Tyr) + 31 Val-tRNA(Val) => 1774 H+ + 1774 phosphate + 887 ADP + 887 GDP + 25 tRNA(Ala) + 25 tRNA(Arg) + 30 tRNA(Asn) + 23 tRNA(Asp) + 9 tRNA(Cys) + 13 tRNA(Gln) + 28 tRNA(Glu) + 16 tRNA(Gly) + 8 tRNA(His) + 28 tRNA(Ile) + 36 tRNA(Leu) + 44 tRNA(Lys) + 12 tRNA(Met) + 22 tRNA(Phe) + 20 tRNA(Pro) + 28 tRNA(Ser) + 25 tRNA(Thr) + 4 tRNA(Trp) + 16 tRNA(Tyr) + 31 tRNA(Val) + YFL001W_peptide  (cytoplasm)

18363. r_YFL011W_peptide_translation
   2190 H2O + 1095 ATP + 1095 GTP + 32 Ala-tRNA(Ala) + 25 Arg-tRNA(Arg) + 15 Asn-tRNA(Asn) + 14 Asp-tRNA(Asp) + 12 Cys-tRNA(Cys) + 15 Gln-tRNA(Gln) + 21 Glu-tRNA(Glu) + 53 Gly-tRNA(Gly) + 2 His-tRNA(His) + 50 Ile-tRNA(Ile) + 41 Leu-tRNA(Leu) + 23 Lys-tRNA(Lys) + 19 Met-tRNA(Met) + 41 Phe-tRNA(Phe) + 20 Pro-tRNA(Pro) + 45 Ser-tRNA(Ser) + 35 Thr-tRNA(Thr) + 13 Trp-tRNA(Trp) + 23 Tyr-tRNA(Tyr) + 48 Val-tRNA(Val) => 2190 H+ + 2190 phosphate + 1095 ADP + 1095 GDP + 32 tRNA(Ala) + 25 tRNA(Arg) + 15 tRNA(Asn) + 14 tRNA(Asp) + 12 tRNA(Cys) + 15 tRNA(Gln) + 21 tRNA(Glu) + 53 tRNA(Gly) + 2 tRNA(His) + 50 tRNA(Ile) + 41 tRNA(Leu) + 23 tRNA(Lys) + 19 tRNA(Met) + 41 tRNA(Phe) + 20 tRNA(Pro) + 45 tRNA(Ser) + 35 tRNA(Thr) + 13 tRNA(Trp) + 23 tRNA(Tyr) + 48 tRNA(Val) + YFL011W_peptide  (cytoplasm)

18364. r_YFL017C_peptide_translation
   642 H2O + 321 ATP + 321 GTP + 5 Ala-tRNA(Ala) + 5 Arg-tRNA(Arg) + 8 Asn-tRNA(Asn) + 10 Asp-tRNA(Asp) + 4 Cys-tRNA(Cys) + 6 Gln-tRNA(Gln) + 14 Glu-tRNA(Glu) + 13 Gly-tRNA(Gly) + 2 His-tRNA(His) + 17 Ile-tRNA(Ile) + 12 Leu-tRNA(Leu) + 14 Lys-tRNA(Lys) + 6 Met-tRNA(Met) + 5 Phe-tRNA(Phe) + 3 Pro-tRNA(Pro) + 5 Ser-tRNA(Ser) + 11 Thr-tRNA(Thr) + 2 Trp-tRNA(Trp) + 7 Tyr-tRNA(Tyr) + 11 Val-tRNA(Val) => 642 H+ + 642 phosphate + 321 ADP + 321 GDP + 5 tRNA(Ala) + 5 tRNA(Arg) + 8 tRNA(Asn) + 10 tRNA(Asp) + 4 tRNA(Cys) + 6 tRNA(Gln) + 14 tRNA(Glu) + 13 tRNA(Gly) + 2 tRNA(His) + 17 tRNA(Ile) + 12 tRNA(Leu) + 14 tRNA(Lys) + 6 tRNA(Met) + 5 tRNA(Phe) + 3 tRNA(Pro) + 5 tRNA(Ser) + 11 tRNA(Thr) + 2 tRNA(Trp) + 7 tRNA(Tyr) + 11 tRNA(Val) + YFL017C_peptide  (cytoplasm)

18365. r_YFL018C_peptide_translation
   2002 H2O + 1001 ATP + 1001 GTP + 45 Ala-tRNA(Ala) + 17 Arg-tRNA(Arg) + 25 Asn-tRNA(Asn) + 24 Asp-tRNA(Asp) + 5 Cys-tRNA(Cys) + 13 Gln-tRNA(Gln) + 38 Glu-tRNA(Glu) + 48 Gly-tRNA(Gly) + 14 His-tRNA(His) + 40 Ile-tRNA(Ile) + 37 Leu-tRNA(Leu) + 47 Lys-tRNA(Lys) + 10 Met-tRNA(Met) + 17 Phe-tRNA(Phe) + 15 Pro-tRNA(Pro) + 24 Ser-tRNA(Ser) + 27 Thr-tRNA(Thr) + Trp-tRNA(Trp) + 10 Tyr-tRNA(Tyr) + 43 Val-tRNA(Val) => 2002 H+ + 2002 phosphate + 1001 ADP + 1001 GDP + 45 tRNA(Ala) + 17 tRNA(Arg) + 25 tRNA(Asn) + 24 tRNA(Asp) + 5 tRNA(Cys) + 13 tRNA(Gln) + 38 tRNA(Glu) + 48 tRNA(Gly) + 14 tRNA(His) + 40 tRNA(Ile) + 37 tRNA(Leu) + 47 tRNA(Lys) + 10 tRNA(Met) + 17 tRNA(Phe) + 15 tRNA(Pro) + 24 tRNA(Ser) + 27 tRNA(Thr) + tRNA(Trp) + 10 tRNA(Tyr) + 43 tRNA(Val) + YFL018C_peptide  (cytoplasm)

18366. r_YFL022C_peptide_translation
   2018 H2O + 1009 ATP + 1009 GTP + 27 Ala-tRNA(Ala) + 19 Arg-tRNA(Arg) + 26 Asn-tRNA(Asn) + 35 Asp-tRNA(Asp) + Cys-tRNA(Cys) + 25 Gln-tRNA(Gln) + 38 Glu-tRNA(Glu) + 28 Gly-tRNA(Gly) + 12 His-tRNA(His) + 27 Ile-tRNA(Ile) + 58 Leu-tRNA(Leu) + 41 Lys-tRNA(Lys) + 15 Met-tRNA(Met) + 26 Phe-tRNA(Phe) + 20 Pro-tRNA(Pro) + 31 Ser-tRNA(Ser) + 30 Thr-tRNA(Thr) + 6 Trp-tRNA(Trp) + 15 Tyr-tRNA(Tyr) + 24 Val-tRNA(Val) => 2018 H+ + 2018 phosphate + 1009 ADP + 1009 GDP + 27 tRNA(Ala) + 19 tRNA(Arg) + 26 tRNA(Asn) + 35 tRNA(Asp) + tRNA(Cys) + 25 tRNA(Gln) + 38 tRNA(Glu) + 28 tRNA(Gly) + 12 tRNA(His) + 27 tRNA(Ile) + 58 tRNA(Leu) + 41 tRNA(Lys) + 15 tRNA(Met) + 26 tRNA(Phe) + 20 tRNA(Pro) + 31 tRNA(Ser) + 30 tRNA(Thr) + 6 tRNA(Trp) + 15 tRNA(Tyr) + 24 tRNA(Val) + YFL022C_peptide  (cytoplasm)

18367. r_YFL030W_peptide_translation
   1546 H2O + 773 ATP + 773 GTP + 33 Ala-tRNA(Ala) + 13 Arg-tRNA(Arg) + 14 Asn-tRNA(Asn) + 21 Asp-tRNA(Asp) + 6 Cys-tRNA(Cys) + 11 Gln-tRNA(Gln) + 15 Glu-tRNA(Glu) + 27 Gly-tRNA(Gly) + 10 His-tRNA(His) + 23 Ile-tRNA(Ile) + 37 Leu-tRNA(Leu) + 25 Lys-tRNA(Lys) + 8 Met-tRNA(Met) + 19 Phe-tRNA(Phe) + 18 Pro-tRNA(Pro) + 38 Ser-tRNA(Ser) + 20 Thr-tRNA(Thr) + 5 Trp-tRNA(Trp) + 10 Tyr-tRNA(Tyr) + 33 Val-tRNA(Val) => 1546 H+ + 1546 phosphate + 773 ADP + 773 GDP + 33 tRNA(Ala) + 13 tRNA(Arg) + 14 tRNA(Asn) + 21 tRNA(Asp) + 6 tRNA(Cys) + 11 tRNA(Gln) + 15 tRNA(Glu) + 27 tRNA(Gly) + 10 tRNA(His) + 23 tRNA(Ile) + 37 tRNA(Leu) + 25 tRNA(Lys) + 8 tRNA(Met) + 19 tRNA(Phe) + 18 tRNA(Pro) + 38 tRNA(Ser) + 20 tRNA(Thr) + 5 tRNA(Trp) + 10 tRNA(Tyr) + 33 tRNA(Val) + YFL030W_peptide  (cytoplasm)

18368. r_YFL045C_peptide_translation
   1022 H2O + 511 ATP + 511 GTP + 11 Ala-tRNA(Ala) + 13 Arg-tRNA(Arg) + 11 Asn-tRNA(Asn) + 16 Asp-tRNA(Asp) + 3 Cys-tRNA(Cys) + 7 Gln-tRNA(Gln) + 25 Glu-tRNA(Glu) + 20 Gly-tRNA(Gly) + 4 His-tRNA(His) + 14 Ile-tRNA(Ile) + 25 Leu-tRNA(Leu) + 19 Lys-tRNA(Lys) + 4 Met-tRNA(Met) + 20 Phe-tRNA(Phe) + 8 Pro-tRNA(Pro) + 15 Ser-tRNA(Ser) + 14 Thr-tRNA(Thr) + 2 Trp-tRNA(Trp) + 9 Tyr-tRNA(Tyr) + 15 Val-tRNA(Val) => 1022 H+ + 1022 phosphate + 511 ADP + 511 GDP + 11 tRNA(Ala) + 13 tRNA(Arg) + 11 tRNA(Asn) + 16 tRNA(Asp) + 3 tRNA(Cys) + 7 tRNA(Gln) + 25 tRNA(Glu) + 20 tRNA(Gly) + 4 tRNA(His) + 14 tRNA(Ile) + 25 tRNA(Leu) + 19 tRNA(Lys) + 4 tRNA(Met) + 20 tRNA(Phe) + 8 tRNA(Pro) + 15 tRNA(Ser) + 14 tRNA(Thr) + 2 tRNA(Trp) + 9 tRNA(Tyr) + 15 tRNA(Val) + YFL045C_peptide  (cytoplasm)

18369. r_YFL053W_peptide_translation
   2370 H2O + 1185 ATP + 1185 GTP + 73 Ala-tRNA(Ala) + 18 Arg-tRNA(Arg) + 18 Asn-tRNA(Asn) + 33 Asp-tRNA(Asp) + 2 Cys-tRNA(Cys) + 11 Gln-tRNA(Gln) + 38 Glu-tRNA(Glu) + 66 Gly-tRNA(Gly) + 12 His-tRNA(His) + 32 Ile-tRNA(Ile) + 55 Leu-tRNA(Leu) + 41 Lys-tRNA(Lys) + 13 Met-tRNA(Met) + 13 Phe-tRNA(Phe) + 25 Pro-tRNA(Pro) + 41 Ser-tRNA(Ser) + 32 Thr-tRNA(Thr) + 3 Trp-tRNA(Trp) + 22 Tyr-tRNA(Tyr) + 44 Val-tRNA(Val) => 2370 H+ + 2370 phosphate + 1185 ADP + 1185 GDP + 73 tRNA(Ala) + 18 tRNA(Arg) + 18 tRNA(Asn) + 33 tRNA(Asp) + 2 tRNA(Cys) + 11 tRNA(Gln) + 38 tRNA(Glu) + 66 tRNA(Gly) + 12 tRNA(His) + 32 tRNA(Ile) + 55 tRNA(Leu) + 41 tRNA(Lys) + 13 tRNA(Met) + 13 tRNA(Phe) + 25 tRNA(Pro) + 41 tRNA(Ser) + 32 tRNA(Thr) + 3 tRNA(Trp) + 22 tRNA(Tyr) + 44 tRNA(Val) + YFL053W_peptide  (cytoplasm)

18370. r_YFL054C_peptide_translation
   2590 H2O + 1295 ATP + 1295 GTP + 48 Ala-tRNA(Ala) + 33 Arg-tRNA(Arg) + 38 Asn-tRNA(Asn) + 29 Asp-tRNA(Asp) + 4 Cys-tRNA(Cys) + 16 Gln-tRNA(Gln) + 36 Glu-tRNA(Glu) + 64 Gly-tRNA(Gly) + 11 His-tRNA(His) + 36 Ile-tRNA(Ile) + 46 Leu-tRNA(Leu) + 36 Lys-tRNA(Lys) + 17 Met-tRNA(Met) + 26 Phe-tRNA(Phe) + 35 Pro-tRNA(Pro) + 65 Ser-tRNA(Ser) + 41 Thr-tRNA(Thr) + 13 Trp-tRNA(Trp) + 20 Tyr-tRNA(Tyr) + 33 Val-tRNA(Val) => 2590 H+ + 2590 phosphate + 1295 ADP + 1295 GDP + 48 tRNA(Ala) + 33 tRNA(Arg) + 38 tRNA(Asn) + 29 tRNA(Asp) + 4 tRNA(Cys) + 16 tRNA(Gln) + 36 tRNA(Glu) + 64 tRNA(Gly) + 11 tRNA(His) + 36 tRNA(Ile) + 46 tRNA(Leu) + 36 tRNA(Lys) + 17 tRNA(Met) + 26 tRNA(Phe) + 35 tRNA(Pro) + 65 tRNA(Ser) + 41 tRNA(Thr) + 13 tRNA(Trp) + 20 tRNA(Tyr) + 33 tRNA(Val) + YFL054C_peptide  (cytoplasm)

18371. r_YFL055W_peptide_translation
   2238 H2O + 1119 ATP + 1119 GTP + 56 Ala-tRNA(Ala) + 22 Arg-tRNA(Arg) + 22 Asn-tRNA(Asn) + 20 Asp-tRNA(Asp) + 5 Cys-tRNA(Cys) + 8 Gln-tRNA(Gln) + 21 Glu-tRNA(Glu) + 49 Gly-tRNA(Gly) + 9 His-tRNA(His) + 50 Ile-tRNA(Ile) + 59 Leu-tRNA(Leu) + 19 Lys-tRNA(Lys) + 7 Met-tRNA(Met) + 35 Phe-tRNA(Phe) + 24 Pro-tRNA(Pro) + 42 Ser-tRNA(Ser) + 25 Thr-tRNA(Thr) + 12 Trp-tRNA(Trp) + 27 Tyr-tRNA(Tyr) + 47 Val-tRNA(Val) => 2238 H+ + 2238 phosphate + 1119 ADP + 1119 GDP + 56 tRNA(Ala) + 22 tRNA(Arg) + 22 tRNA(Asn) + 20 tRNA(Asp) + 5 tRNA(Cys) + 8 tRNA(Gln) + 21 tRNA(Glu) + 49 tRNA(Gly) + 9 tRNA(His) + 50 tRNA(Ile) + 59 tRNA(Leu) + 19 tRNA(Lys) + 7 tRNA(Met) + 35 tRNA(Phe) + 24 tRNA(Pro) + 42 tRNA(Ser) + 25 tRNA(Thr) + 12 tRNA(Trp) + 27 tRNA(Tyr) + 47 tRNA(Val) + YFL055W_peptide  (cytoplasm)

18372. r_YFL058W_peptide_translation
   1366 H2O + 683 ATP + 683 GTP + 24 Ala-tRNA(Ala) + 11 Arg-tRNA(Arg) + 10 Asn-tRNA(Asn) + 19 Asp-tRNA(Asp) + 10 Cys-tRNA(Cys) + 14 Gln-tRNA(Gln) + 23 Glu-tRNA(Glu) + 23 Gly-tRNA(Gly) + 5 His-tRNA(His) + 21 Ile-tRNA(Ile) + 33 Leu-tRNA(Leu) + 34 Lys-tRNA(Lys) + 10 Met-tRNA(Met) + 13 Phe-tRNA(Phe) + 18 Pro-tRNA(Pro) + 15 Ser-tRNA(Ser) + 17 Thr-tRNA(Thr) + 4 Trp-tRNA(Trp) + 20 Tyr-tRNA(Tyr) + 17 Val-tRNA(Val) => 1366 H+ + 1366 phosphate + 683 ADP + 683 GDP + 24 tRNA(Ala) + 11 tRNA(Arg) + 10 tRNA(Asn) + 19 tRNA(Asp) + 10 tRNA(Cys) + 14 tRNA(Gln) + 23 tRNA(Glu) + 23 tRNA(Gly) + 5 tRNA(His) + 21 tRNA(Ile) + 33 tRNA(Leu) + 34 tRNA(Lys) + 10 tRNA(Met) + 13 tRNA(Phe) + 18 tRNA(Pro) + 15 tRNA(Ser) + 17 tRNA(Thr) + 4 tRNA(Trp) + 20 tRNA(Tyr) + 17 tRNA(Val) + YFL058W_peptide  (cytoplasm)

18373. r_YFL059W_peptide_translation
   1198 H2O + 599 ATP + 599 GTP + 34 Ala-tRNA(Ala) + 11 Arg-tRNA(Arg) + 7 Asn-tRNA(Asn) + 15 Asp-tRNA(Asp) + 5 Cys-tRNA(Cys) + 10 Gln-tRNA(Gln) + 26 Glu-tRNA(Glu) + 26 Gly-tRNA(Gly) + 6 His-tRNA(His) + 22 Ile-tRNA(Ile) + 23 Leu-tRNA(Leu) + 22 Lys-tRNA(Lys) + 13 Met-tRNA(Met) + 8 Phe-tRNA(Phe) + 11 Pro-tRNA(Pro) + 16 Ser-tRNA(Ser) + 14 Thr-tRNA(Thr) + 2 Trp-tRNA(Trp) + 3 Tyr-tRNA(Tyr) + 25 Val-tRNA(Val) => 1198 H+ + 1198 phosphate + 599 ADP + 599 GDP + 34 tRNA(Ala) + 11 tRNA(Arg) + 7 tRNA(Asn) + 15 tRNA(Asp) + 5 tRNA(Cys) + 10 tRNA(Gln) + 26 tRNA(Glu) + 26 tRNA(Gly) + 6 tRNA(His) + 22 tRNA(Ile) + 23 tRNA(Leu) + 22 tRNA(Lys) + 13 tRNA(Met) + 8 tRNA(Phe) + 11 tRNA(Pro) + 16 tRNA(Ser) + 14 tRNA(Thr) + 2 tRNA(Trp) + 3 tRNA(Tyr) + 25 tRNA(Val) + YFL059W_peptide  (cytoplasm)

18374. r_YFL060C_peptide_translation
   894 H2O + 447 ATP + 447 GTP + 17 Ala-tRNA(Ala) + 9 Arg-tRNA(Arg) + 13 Asn-tRNA(Asn) + 12 Asp-tRNA(Asp) + 5 Cys-tRNA(Cys) + 10 Gln-tRNA(Gln) + 14 Glu-tRNA(Glu) + 11 Gly-tRNA(Gly) + 7 His-tRNA(His) + 16 Ile-tRNA(Ile) + 20 Leu-tRNA(Leu) + 17 Lys-tRNA(Lys) + 4 Met-tRNA(Met) + 13 Phe-tRNA(Phe) + 7 Pro-tRNA(Pro) + 11 Ser-tRNA(Ser) + 10 Thr-tRNA(Thr) + 2 Trp-tRNA(Trp) + 6 Tyr-tRNA(Tyr) + 19 Val-tRNA(Val) => 894 H+ + 894 phosphate + 447 ADP + 447 GDP + 17 tRNA(Ala) + 9 tRNA(Arg) + 13 tRNA(Asn) + 12 tRNA(Asp) + 5 tRNA(Cys) + 10 tRNA(Gln) + 14 tRNA(Glu) + 11 tRNA(Gly) + 7 tRNA(His) + 16 tRNA(Ile) + 20 tRNA(Leu) + 17 tRNA(Lys) + 4 tRNA(Met) + 13 tRNA(Phe) + 7 tRNA(Pro) + 11 tRNA(Ser) + 10 tRNA(Thr) + 2 tRNA(Trp) + 6 tRNA(Tyr) + 19 tRNA(Val) + YFL060C_peptide  (cytoplasm)

18375. r_YFL061W_peptide_translation
   906 H2O + 453 ATP + 453 GTP + 18 Ala-tRNA(Ala) + 13 Arg-tRNA(Arg) + 12 Asn-tRNA(Asn) + 14 Asp-tRNA(Asp) + 3 Cys-tRNA(Cys) + 8 Gln-tRNA(Gln) + 11 Glu-tRNA(Glu) + 12 Gly-tRNA(Gly) + 6 His-tRNA(His) + 14 Ile-tRNA(Ile) + 19 Leu-tRNA(Leu) + 7 Lys-tRNA(Lys) + 4 Met-tRNA(Met) + 9 Phe-tRNA(Phe) + 11 Pro-tRNA(Pro) + 13 Ser-tRNA(Ser) + 20 Thr-tRNA(Thr) + 3 Trp-tRNA(Trp) + 9 Tyr-tRNA(Tyr) + 20 Val-tRNA(Val) => 906 H+ + 906 phosphate + 453 ADP + 453 GDP + 18 tRNA(Ala) + 13 tRNA(Arg) + 12 tRNA(Asn) + 14 tRNA(Asp) + 3 tRNA(Cys) + 8 tRNA(Gln) + 11 tRNA(Glu) + 12 tRNA(Gly) + 6 tRNA(His) + 14 tRNA(Ile) + 19 tRNA(Leu) + 7 tRNA(Lys) + 4 tRNA(Met) + 9 tRNA(Phe) + 11 tRNA(Pro) + 13 tRNA(Ser) + 20 tRNA(Thr) + 3 tRNA(Trp) + 9 tRNA(Tyr) + 20 tRNA(Val) + YFL061W_peptide  (cytoplasm)

18376. r_YFR015C_peptide_translation
   2838 H2O + 1419 ATP + 1419 GTP + 47 Ala-tRNA(Ala) + 39 Arg-tRNA(Arg) + 43 Asn-tRNA(Asn) + 50 Asp-tRNA(Asp) + 7 Cys-tRNA(Cys) + 18 Gln-tRNA(Gln) + 48 Glu-tRNA(Glu) + 43 Gly-tRNA(Gly) + 21 His-tRNA(His) + 34 Ile-tRNA(Ile) + 72 Leu-tRNA(Leu) + 41 Lys-tRNA(Lys) + 14 Met-tRNA(Met) + 34 Phe-tRNA(Phe) + 29 Pro-tRNA(Pro) + 37 Ser-tRNA(Ser) + 38 Thr-tRNA(Thr) + 8 Trp-tRNA(Trp) + 31 Tyr-tRNA(Tyr) + 55 Val-tRNA(Val) => 2838 H+ + 2838 phosphate + 1419 ADP + 1419 GDP + 47 tRNA(Ala) + 39 tRNA(Arg) + 43 tRNA(Asn) + 50 tRNA(Asp) + 7 tRNA(Cys) + 18 tRNA(Gln) + 48 tRNA(Glu) + 43 tRNA(Gly) + 21 tRNA(His) + 34 tRNA(Ile) + 72 tRNA(Leu) + 41 tRNA(Lys) + 14 tRNA(Met) + 34 tRNA(Phe) + 29 tRNA(Pro) + 37 tRNA(Ser) + 38 tRNA(Thr) + 8 tRNA(Trp) + 31 tRNA(Tyr) + 55 tRNA(Val) + YFR015C_peptide  (cytoplasm)

18377. r_YFR019W_peptide_translation
   9118 H2O + 4559 ATP + 4559 GTP + 93 Ala-tRNA(Ala) + 106 Arg-tRNA(Arg) + 184 Asn-tRNA(Asn) + 133 Asp-tRNA(Asp) + 26 Cys-tRNA(Cys) + 79 Gln-tRNA(Gln) + 130 Glu-tRNA(Glu) + 88 Gly-tRNA(Gly) + 60 His-tRNA(His) + 140 Ile-tRNA(Ile) + 190 Leu-tRNA(Leu) + 174 Lys-tRNA(Lys) + 43 Met-tRNA(Met) + 83 Phe-tRNA(Phe) + 106 Pro-tRNA(Pro) + 279 Ser-tRNA(Ser) + 165 Thr-tRNA(Thr) + 18 Trp-tRNA(Trp) + 79 Tyr-tRNA(Tyr) + 103 Val-tRNA(Val) => 9118 H+ + 9118 phosphate + 4559 ADP + 4559 GDP + 93 tRNA(Ala) + 106 tRNA(Arg) + 184 tRNA(Asn) + 133 tRNA(Asp) + 26 tRNA(Cys) + 79 tRNA(Gln) + 130 tRNA(Glu) + 88 tRNA(Gly) + 60 tRNA(His) + 140 tRNA(Ile) + 190 tRNA(Leu) + 174 tRNA(Lys) + 43 tRNA(Met) + 83 tRNA(Phe) + 106 tRNA(Pro) + 279 tRNA(Ser) + 165 tRNA(Thr) + 18 tRNA(Trp) + 79 tRNA(Tyr) + 103 tRNA(Val) + YFR019W_peptide  (cytoplasm)

18378. r_YFR025C_peptide_translation
   1346 H2O + 673 ATP + 673 GTP + 13 Ala-tRNA(Ala) + 10 Arg-tRNA(Arg) + 21 Asn-tRNA(Asn) + 21 Asp-tRNA(Asp) + 8 Cys-tRNA(Cys) + 14 Gln-tRNA(Gln) + 24 Glu-tRNA(Glu) + 14 Gly-tRNA(Gly) + 16 His-tRNA(His) + 23 Ile-tRNA(Ile) + 30 Leu-tRNA(Leu) + 21 Lys-tRNA(Lys) + 8 Met-tRNA(Met) + 16 Phe-tRNA(Phe) + 15 Pro-tRNA(Pro) + 25 Ser-tRNA(Ser) + 11 Thr-tRNA(Thr) + 3 Trp-tRNA(Trp) + 16 Tyr-tRNA(Tyr) + 27 Val-tRNA(Val) => 1346 H+ + 1346 phosphate + 673 ADP + 673 GDP + 13 tRNA(Ala) + 10 tRNA(Arg) + 21 tRNA(Asn) + 21 tRNA(Asp) + 8 tRNA(Cys) + 14 tRNA(Gln) + 24 tRNA(Glu) + 14 tRNA(Gly) + 16 tRNA(His) + 23 tRNA(Ile) + 30 tRNA(Leu) + 21 tRNA(Lys) + 8 tRNA(Met) + 16 tRNA(Phe) + 15 tRNA(Pro) + 25 tRNA(Ser) + 11 tRNA(Thr) + 3 tRNA(Trp) + 16 tRNA(Tyr) + 27 tRNA(Val) + YFR025C_peptide  (cytoplasm)

18379. r_YFR030W_peptide_translation
   4146 H2O + 2073 ATP + 2073 GTP + 81 Ala-tRNA(Ala) + 28 Arg-tRNA(Arg) + 52 Asn-tRNA(Asn) + 58 Asp-tRNA(Asp) + 2 Cys-tRNA(Cys) + 29 Gln-tRNA(Gln) + 77 Glu-tRNA(Glu) + 55 Gly-tRNA(Gly) + 15 His-tRNA(His) + 73 Ile-tRNA(Ile) + 102 Leu-tRNA(Leu) + 77 Lys-tRNA(Lys) + 6 Met-tRNA(Met) + 59 Phe-tRNA(Phe) + 50 Pro-tRNA(Pro) + 94 Ser-tRNA(Ser) + 49 Thr-tRNA(Thr) + 9 Trp-tRNA(Trp) + 38 Tyr-tRNA(Tyr) + 82 Val-tRNA(Val) => 4146 H+ + 4146 phosphate + 2073 ADP + 2073 GDP + 81 tRNA(Ala) + 28 tRNA(Arg) + 52 tRNA(Asn) + 58 tRNA(Asp) + 2 tRNA(Cys) + 29 tRNA(Gln) + 77 tRNA(Glu) + 55 tRNA(Gly) + 15 tRNA(His) + 73 tRNA(Ile) + 102 tRNA(Leu) + 77 tRNA(Lys) + 6 tRNA(Met) + 59 tRNA(Phe) + 50 tRNA(Pro) + 94 tRNA(Ser) + 49 tRNA(Thr) + 9 tRNA(Trp) + 38 tRNA(Tyr) + 82 tRNA(Val) + YFR030W_peptide  (cytoplasm)

18380. r_YFR033C_peptide_translation
   594 H2O + 297 ATP + 297 GTP + 10 Ala-tRNA(Ala) + 3 Arg-tRNA(Arg) + 3 Asn-tRNA(Asn) + 22 Asp-tRNA(Asp) + 2 Cys-tRNA(Cys) + 8 Gln-tRNA(Gln) + 36 Glu-tRNA(Glu) + 6 Gly-tRNA(Gly) + 7 His-tRNA(His) + 2 Ile-tRNA(Ile) + 11 Leu-tRNA(Leu) + 9 Lys-tRNA(Lys) + 3 Met-tRNA(Met) + 4 Phe-tRNA(Phe) + 3 Pro-tRNA(Pro) + 5 Thr-tRNA(Thr) + Trp-tRNA(Trp) + 4 Tyr-tRNA(Tyr) + 9 Val-tRNA(Val) => 594 H+ + 594 phosphate + 297 ADP + 297 GDP + 10 tRNA(Ala) + 3 tRNA(Arg) + 3 tRNA(Asn) + 22 tRNA(Asp) + 2 tRNA(Cys) + 8 tRNA(Gln) + 36 tRNA(Glu) + 6 tRNA(Gly) + 7 tRNA(His) + 2 tRNA(Ile) + 11 tRNA(Leu) + 9 tRNA(Lys) + 3 tRNA(Met) + 4 tRNA(Phe) + 3 tRNA(Pro) + 5 tRNA(Thr) + tRNA(Trp) + 4 tRNA(Tyr) + 9 tRNA(Val) + YFR033C_peptide  (cytoplasm)

18381. r_YFR044C_peptide_translation
   1930 H2O + 965 ATP + 965 GTP + 29 Ala-tRNA(Ala) + 11 Arg-tRNA(Arg) + 14 Asn-tRNA(Asn) + 35 Asp-tRNA(Asp) + 5 Cys-tRNA(Cys) + 16 Gln-tRNA(Gln) + 27 Glu-tRNA(Glu) + 38 Gly-tRNA(Gly) + 9 His-tRNA(His) + 30 Ile-tRNA(Ile) + 44 Leu-tRNA(Leu) + 40 Lys-tRNA(Lys) + 13 Met-tRNA(Met) + 23 Phe-tRNA(Phe) + 26 Pro-tRNA(Pro) + 44 Ser-tRNA(Ser) + 25 Thr-tRNA(Thr) + 5 Trp-tRNA(Trp) + 15 Tyr-tRNA(Tyr) + 33 Val-tRNA(Val) => 1930 H+ + 1930 phosphate + 965 ADP + 965 GDP + 29 tRNA(Ala) + 11 tRNA(Arg) + 14 tRNA(Asn) + 35 tRNA(Asp) + 5 tRNA(Cys) + 16 tRNA(Gln) + 27 tRNA(Glu) + 38 tRNA(Gly) + 9 tRNA(His) + 30 tRNA(Ile) + 44 tRNA(Leu) + 40 tRNA(Lys) + 13 tRNA(Met) + 23 tRNA(Phe) + 26 tRNA(Pro) + 44 tRNA(Ser) + 25 tRNA(Thr) + 5 tRNA(Trp) + 15 tRNA(Tyr) + 33 tRNA(Val) + YFR044C_peptide  (cytoplasm)

18382. r_YFR047C_peptide_translation
   1186 H2O + 593 ATP + 593 GTP + 22 Ala-tRNA(Ala) + 9 Arg-tRNA(Arg) + 15 Asn-tRNA(Asn) + 18 Asp-tRNA(Asp) + 9 Cys-tRNA(Cys) + 7 Gln-tRNA(Gln) + 19 Glu-tRNA(Glu) + 25 Gly-tRNA(Gly) + 7 His-tRNA(His) + 17 Ile-tRNA(Ile) + 31 Leu-tRNA(Leu) + 21 Lys-tRNA(Lys) + 8 Met-tRNA(Met) + 10 Phe-tRNA(Phe) + 8 Pro-tRNA(Pro) + 23 Ser-tRNA(Ser) + 15 Thr-tRNA(Thr) + 5 Trp-tRNA(Trp) + 8 Tyr-tRNA(Tyr) + 19 Val-tRNA(Val) => 1186 H+ + 1186 phosphate + 593 ADP + 593 GDP + 22 tRNA(Ala) + 9 tRNA(Arg) + 15 tRNA(Asn) + 18 tRNA(Asp) + 9 tRNA(Cys) + 7 tRNA(Gln) + 19 tRNA(Glu) + 25 tRNA(Gly) + 7 tRNA(His) + 17 tRNA(Ile) + 31 tRNA(Leu) + 21 tRNA(Lys) + 8 tRNA(Met) + 10 tRNA(Phe) + 8 tRNA(Pro) + 23 tRNA(Ser) + 15 tRNA(Thr) + 5 tRNA(Trp) + 8 tRNA(Tyr) + 19 tRNA(Val) + YFR047C_peptide  (cytoplasm)

18383. r_YFR053C_peptide_translation
   1946 H2O + 973 ATP + 973 GTP + 32 Ala-tRNA(Ala) + 18 Arg-tRNA(Arg) + 18 Asn-tRNA(Asn) + 36 Asp-tRNA(Asp) + 4 Cys-tRNA(Cys) + 15 Gln-tRNA(Gln) + 35 Glu-tRNA(Glu) + 42 Gly-tRNA(Gly) + 9 His-tRNA(His) + 33 Ile-tRNA(Ile) + 48 Leu-tRNA(Leu) + 39 Lys-tRNA(Lys) + 14 Met-tRNA(Met) + 17 Phe-tRNA(Phe) + 25 Pro-tRNA(Pro) + 24 Ser-tRNA(Ser) + 29 Thr-tRNA(Thr) + 4 Trp-tRNA(Trp) + 16 Tyr-tRNA(Tyr) + 28 Val-tRNA(Val) => 1946 H+ + 1946 phosphate + 973 ADP + 973 GDP + 32 tRNA(Ala) + 18 tRNA(Arg) + 18 tRNA(Asn) + 36 tRNA(Asp) + 4 tRNA(Cys) + 15 tRNA(Gln) + 35 tRNA(Glu) + 42 tRNA(Gly) + 9 tRNA(His) + 33 tRNA(Ile) + 48 tRNA(Leu) + 39 tRNA(Lys) + 14 tRNA(Met) + 17 tRNA(Phe) + 25 tRNA(Pro) + 24 tRNA(Ser) + 29 tRNA(Thr) + 4 tRNA(Trp) + 16 tRNA(Tyr) + 28 tRNA(Val) + YFR053C_peptide  (cytoplasm)

18384. r_YFR055W_peptide_translation
   1366 H2O + 683 ATP + 683 GTP + 25 Ala-tRNA(Ala) + 13 Arg-tRNA(Arg) + 9 Asn-tRNA(Asn) + 21 Asp-tRNA(Asp) + 4 Cys-tRNA(Cys) + 6 Gln-tRNA(Gln) + 20 Glu-tRNA(Glu) + 36 Gly-tRNA(Gly) + 9 His-tRNA(His) + 18 Ile-tRNA(Ile) + 44 Leu-tRNA(Leu) + 21 Lys-tRNA(Lys) + 10 Met-tRNA(Met) + 11 Phe-tRNA(Phe) + 14 Pro-tRNA(Pro) + 24 Ser-tRNA(Ser) + 22 Thr-tRNA(Thr) + 6 Trp-tRNA(Trp) + 9 Tyr-tRNA(Tyr) + 19 Val-tRNA(Val) => 1366 H+ + 1366 phosphate + 683 ADP + 683 GDP + 25 tRNA(Ala) + 13 tRNA(Arg) + 9 tRNA(Asn) + 21 tRNA(Asp) + 4 tRNA(Cys) + 6 tRNA(Gln) + 20 tRNA(Glu) + 36 tRNA(Gly) + 9 tRNA(His) + 18 tRNA(Ile) + 44 tRNA(Leu) + 21 tRNA(Lys) + 10 tRNA(Met) + 11 tRNA(Phe) + 14 tRNA(Pro) + 24 tRNA(Ser) + 22 tRNA(Thr) + 6 tRNA(Trp) + 9 tRNA(Tyr) + 19 tRNA(Val) + YFR055W_peptide  (cytoplasm)

18385. r_YGL001C_peptide_translation
   1402 H2O + 701 ATP + 701 GTP + 27 Ala-tRNA(Ala) + 11 Arg-tRNA(Arg) + 20 Asn-tRNA(Asn) + 28 Asp-tRNA(Asp) + 5 Cys-tRNA(Cys) + 10 Gln-tRNA(Gln) + 13 Glu-tRNA(Glu) + 26 Gly-tRNA(Gly) + 10 His-tRNA(His) + 26 Ile-tRNA(Ile) + 26 Leu-tRNA(Leu) + 26 Lys-tRNA(Lys) + 9 Met-tRNA(Met) + 16 Phe-tRNA(Phe) + 19 Pro-tRNA(Pro) + 15 Ser-tRNA(Ser) + 18 Thr-tRNA(Thr) + 6 Trp-tRNA(Trp) + 10 Tyr-tRNA(Tyr) + 29 Val-tRNA(Val) => 1402 H+ + 1402 phosphate + 701 ADP + 701 GDP + 27 tRNA(Ala) + 11 tRNA(Arg) + 20 tRNA(Asn) + 28 tRNA(Asp) + 5 tRNA(Cys) + 10 tRNA(Gln) + 13 tRNA(Glu) + 26 tRNA(Gly) + 10 tRNA(His) + 26 tRNA(Ile) + 26 tRNA(Leu) + 26 tRNA(Lys) + 9 tRNA(Met) + 16 tRNA(Phe) + 19 tRNA(Pro) + 15 tRNA(Ser) + 18 tRNA(Thr) + 6 tRNA(Trp) + 10 tRNA(Tyr) + 29 tRNA(Val) + YGL001C_peptide  (cytoplasm)

18386. r_YGL006W_peptide_translation
   4698 H2O + 2349 ATP + 2349 GTP + 76 Ala-tRNA(Ala) + 54 Arg-tRNA(Arg) + 73 Asn-tRNA(Asn) + 73 Asp-tRNA(Asp) + 17 Cys-tRNA(Cys) + 43 Gln-tRNA(Gln) + 64 Glu-tRNA(Glu) + 66 Gly-tRNA(Gly) + 13 His-tRNA(His) + 80 Ile-tRNA(Ile) + 119 Leu-tRNA(Leu) + 83 Lys-tRNA(Lys) + 29 Met-tRNA(Met) + 61 Phe-tRNA(Phe) + 39 Pro-tRNA(Pro) + 102 Ser-tRNA(Ser) + 62 Thr-tRNA(Thr) + 11 Trp-tRNA(Trp) + 25 Tyr-tRNA(Tyr) + 84 Val-tRNA(Val) => 4698 H+ + 4698 phosphate + 2349 ADP + 2349 GDP + 76 tRNA(Ala) + 54 tRNA(Arg) + 73 tRNA(Asn) + 73 tRNA(Asp) + 17 tRNA(Cys) + 43 tRNA(Gln) + 64 tRNA(Glu) + 66 tRNA(Gly) + 13 tRNA(His) + 80 tRNA(Ile) + 119 tRNA(Leu) + 83 tRNA(Lys) + 29 tRNA(Met) + 61 tRNA(Phe) + 39 tRNA(Pro) + 102 tRNA(Ser) + 62 tRNA(Thr) + 11 tRNA(Trp) + 25 tRNA(Tyr) + 84 tRNA(Val) + YGL006W_peptide  (cytoplasm)

18387. r_YGL008C_peptide_translation
   3678 H2O + 1839 ATP + 1839 GTP + 90 Ala-tRNA(Ala) + 33 Arg-tRNA(Arg) + 26 Asn-tRNA(Asn) + 59 Asp-tRNA(Asp) + 9 Cys-tRNA(Cys) + 27 Gln-tRNA(Gln) + 54 Glu-tRNA(Glu) + 76 Gly-tRNA(Gly) + 14 His-tRNA(His) + 64 Ile-tRNA(Ile) + 86 Leu-tRNA(Leu) + 48 Lys-tRNA(Lys) + 25 Met-tRNA(Met) + 38 Phe-tRNA(Phe) + 36 Pro-tRNA(Pro) + 59 Ser-tRNA(Ser) + 57 Thr-tRNA(Thr) + 15 Trp-tRNA(Trp) + 22 Tyr-tRNA(Tyr) + 81 Val-tRNA(Val) => 3678 H+ + 3678 phosphate + 1839 ADP + 1839 GDP + 90 tRNA(Ala) + 33 tRNA(Arg) + 26 tRNA(Asn) + 59 tRNA(Asp) + 9 tRNA(Cys) + 27 tRNA(Gln) + 54 tRNA(Glu) + 76 tRNA(Gly) + 14 tRNA(His) + 64 tRNA(Ile) + 86 tRNA(Leu) + 48 tRNA(Lys) + 25 tRNA(Met) + 38 tRNA(Phe) + 36 tRNA(Pro) + 59 tRNA(Ser) + 57 tRNA(Thr) + 15 tRNA(Trp) + 22 tRNA(Tyr) + 81 tRNA(Val) + YGL008C_peptide  (cytoplasm)

18388. r_YGL009C_peptide_translation
   3122 H2O + 1561 ATP + 1561 GTP + 61 Ala-tRNA(Ala) + 33 Arg-tRNA(Arg) + 29 Asn-tRNA(Asn) + 55 Asp-tRNA(Asp) + 11 Cys-tRNA(Cys) + 26 Gln-tRNA(Gln) + 55 Glu-tRNA(Glu) + 63 Gly-tRNA(Gly) + 17 His-tRNA(His) + 55 Ile-tRNA(Ile) + 58 Leu-tRNA(Leu) + 60 Lys-tRNA(Lys) + 16 Met-tRNA(Met) + 33 Phe-tRNA(Phe) + 40 Pro-tRNA(Pro) + 47 Ser-tRNA(Ser) + 48 Thr-tRNA(Thr) + 8 Trp-tRNA(Trp) + 17 Tyr-tRNA(Tyr) + 48 Val-tRNA(Val) => 3122 H+ + 3122 phosphate + 1561 ADP + 1561 GDP + 61 tRNA(Ala) + 33 tRNA(Arg) + 29 tRNA(Asn) + 55 tRNA(Asp) + 11 tRNA(Cys) + 26 tRNA(Gln) + 55 tRNA(Glu) + 63 tRNA(Gly) + 17 tRNA(His) + 55 tRNA(Ile) + 58 tRNA(Leu) + 60 tRNA(Lys) + 16 tRNA(Met) + 33 tRNA(Phe) + 40 tRNA(Pro) + 47 tRNA(Ser) + 48 tRNA(Thr) + 8 tRNA(Trp) + 17 tRNA(Tyr) + 48 tRNA(Val) + YGL009C_peptide  (cytoplasm)

18389. r_YGL012W_peptide_translation
   1898 H2O + 949 ATP + 949 GTP + 24 Ala-tRNA(Ala) + 12 Arg-tRNA(Arg) + 16 Asn-tRNA(Asn) + 15 Asp-tRNA(Asp) + 12 Cys-tRNA(Cys) + 15 Gln-tRNA(Gln) + 17 Glu-tRNA(Glu) + 30 Gly-tRNA(Gly) + 15 His-tRNA(His) + 28 Ile-tRNA(Ile) + 52 Leu-tRNA(Leu) + 30 Lys-tRNA(Lys) + 16 Met-tRNA(Met) + 39 Phe-tRNA(Phe) + 23 Pro-tRNA(Pro) + 16 Ser-tRNA(Ser) + 29 Thr-tRNA(Thr) + 20 Trp-tRNA(Trp) + 38 Tyr-tRNA(Tyr) + 27 Val-tRNA(Val) => 1898 H+ + 1898 phosphate + 949 ADP + 949 GDP + 24 tRNA(Ala) + 12 tRNA(Arg) + 16 tRNA(Asn) + 15 tRNA(Asp) + 12 tRNA(Cys) + 15 tRNA(Gln) + 17 tRNA(Glu) + 30 tRNA(Gly) + 15 tRNA(His) + 28 tRNA(Ile) + 52 tRNA(Leu) + 30 tRNA(Lys) + 16 tRNA(Met) + 39 tRNA(Phe) + 23 tRNA(Pro) + 16 tRNA(Ser) + 29 tRNA(Thr) + 20 tRNA(Trp) + 38 tRNA(Tyr) + 27 tRNA(Val) + YGL012W_peptide  (cytoplasm)

18390. r_YGL017W_peptide_translation
   2018 H2O + 1009 ATP + 1009 GTP + 25 Ala-tRNA(Ala) + 21 Arg-tRNA(Arg) + 25 Asn-tRNA(Asn) + 25 Asp-tRNA(Asp) + 15 Cys-tRNA(Cys) + 12 Gln-tRNA(Gln) + 42 Glu-tRNA(Glu) + 33 Gly-tRNA(Gly) + 12 His-tRNA(His) + 32 Ile-tRNA(Ile) + 42 Leu-tRNA(Leu) + 38 Lys-tRNA(Lys) + 18 Met-tRNA(Met) + 22 Phe-tRNA(Phe) + 25 Pro-tRNA(Pro) + 29 Ser-tRNA(Ser) + 21 Thr-tRNA(Thr) + 7 Trp-tRNA(Trp) + 32 Tyr-tRNA(Tyr) + 28 Val-tRNA(Val) => 2018 H+ + 2018 phosphate + 1009 ADP + 1009 GDP + 25 tRNA(Ala) + 21 tRNA(Arg) + 25 tRNA(Asn) + 25 tRNA(Asp) + 15 tRNA(Cys) + 12 tRNA(Gln) + 42 tRNA(Glu) + 33 tRNA(Gly) + 12 tRNA(His) + 32 tRNA(Ile) + 42 tRNA(Leu) + 38 tRNA(Lys) + 18 tRNA(Met) + 22 tRNA(Phe) + 25 tRNA(Pro) + 29 tRNA(Ser) + 21 tRNA(Thr) + 7 tRNA(Trp) + 32 tRNA(Tyr) + 28 tRNA(Val) + YGL017W_peptide  (cytoplasm)

18391. r_YGL022W_peptide_translation
   2878 H2O + 1439 ATP + 1439 GTP + 59 Ala-tRNA(Ala) + 32 Arg-tRNA(Arg) + 19 Asn-tRNA(Asn) + 38 Asp-tRNA(Asp) + 5 Cys-tRNA(Cys) + 14 Gln-tRNA(Gln) + 24 Glu-tRNA(Glu) + 46 Gly-tRNA(Gly) + 12 His-tRNA(His) + 57 Ile-tRNA(Ile) + 72 Leu-tRNA(Leu) + 32 Lys-tRNA(Lys) + 23 Met-tRNA(Met) + 53 Phe-tRNA(Phe) + 26 Pro-tRNA(Pro) + 51 Ser-tRNA(Ser) + 43 Thr-tRNA(Thr) + 21 Trp-tRNA(Trp) + 37 Tyr-tRNA(Tyr) + 55 Val-tRNA(Val) => 2878 H+ + 2878 phosphate + 1439 ADP + 1439 GDP + 59 tRNA(Ala) + 32 tRNA(Arg) + 19 tRNA(Asn) + 38 tRNA(Asp) + 5 tRNA(Cys) + 14 tRNA(Gln) + 24 tRNA(Glu) + 46 tRNA(Gly) + 12 tRNA(His) + 57 tRNA(Ile) + 72 tRNA(Leu) + 32 tRNA(Lys) + 23 tRNA(Met) + 53 tRNA(Phe) + 26 tRNA(Pro) + 51 tRNA(Ser) + 43 tRNA(Thr) + 21 tRNA(Trp) + 37 tRNA(Tyr) + 55 tRNA(Val) + YGL022W_peptide  (cytoplasm)

18392. r_YGL026C_peptide_translation
   2834 H2O + 1417 ATP + 1417 GTP + 64 Ala-tRNA(Ala) + 28 Arg-tRNA(Arg) + 26 Asn-tRNA(Asn) + 40 Asp-tRNA(Asp) + 7 Cys-tRNA(Cys) + 27 Gln-tRNA(Gln) + 42 Glu-tRNA(Glu) + 66 Gly-tRNA(Gly) + 19 His-tRNA(His) + 34 Ile-tRNA(Ile) + 62 Leu-tRNA(Leu) + 44 Lys-tRNA(Lys) + 12 Met-tRNA(Met) + 32 Phe-tRNA(Phe) + 31 Pro-tRNA(Pro) + 43 Ser-tRNA(Ser) + 46 Thr-tRNA(Thr) + 5 Trp-tRNA(Trp) + 19 Tyr-tRNA(Tyr) + 61 Val-tRNA(Val) => 2834 H+ + 2834 phosphate + 1417 ADP + 1417 GDP + 64 tRNA(Ala) + 28 tRNA(Arg) + 26 tRNA(Asn) + 40 tRNA(Asp) + 7 tRNA(Cys) + 27 tRNA(Gln) + 42 tRNA(Glu) + 66 tRNA(Gly) + 19 tRNA(His) + 34 tRNA(Ile) + 62 tRNA(Leu) + 44 tRNA(Lys) + 12 tRNA(Met) + 32 tRNA(Phe) + 31 tRNA(Pro) + 43 tRNA(Ser) + 46 tRNA(Thr) + 5 tRNA(Trp) + 19 tRNA(Tyr) + 61 tRNA(Val) + YGL026C_peptide  (cytoplasm)

18393. r_YGL027C_peptide_translation
   3338 H2O + 1669 ATP + 1669 GTP + 36 Ala-tRNA(Ala) + 33 Arg-tRNA(Arg) + 48 Asn-tRNA(Asn) + 52 Asp-tRNA(Asp) + 8 Cys-tRNA(Cys) + 32 Gln-tRNA(Gln) + 71 Glu-tRNA(Glu) + 50 Gly-tRNA(Gly) + 18 His-tRNA(His) + 52 Ile-tRNA(Ile) + 78 Leu-tRNA(Leu) + 51 Lys-tRNA(Lys) + 20 Met-tRNA(Met) + 49 Phe-tRNA(Phe) + 37 Pro-tRNA(Pro) + 60 Ser-tRNA(Ser) + 36 Thr-tRNA(Thr) + 19 Trp-tRNA(Trp) + 41 Tyr-tRNA(Tyr) + 43 Val-tRNA(Val) => 3338 H+ + 3338 phosphate + 1669 ADP + 1669 GDP + 36 tRNA(Ala) + 33 tRNA(Arg) + 48 tRNA(Asn) + 52 tRNA(Asp) + 8 tRNA(Cys) + 32 tRNA(Gln) + 71 tRNA(Glu) + 50 tRNA(Gly) + 18 tRNA(His) + 52 tRNA(Ile) + 78 tRNA(Leu) + 51 tRNA(Lys) + 20 tRNA(Met) + 49 tRNA(Phe) + 37 tRNA(Pro) + 60 tRNA(Ser) + 36 tRNA(Thr) + 19 tRNA(Trp) + 41 tRNA(Tyr) + 43 tRNA(Val) + YGL027C_peptide  (cytoplasm)

18394. r_YGL037C_peptide_translation
   870 H2O + 435 ATP + 435 GTP + 9 Ala-tRNA(Ala) + 7 Arg-tRNA(Arg) + 9 Asn-tRNA(Asn) + 21 Asp-tRNA(Asp) + 2 Cys-tRNA(Cys) + 6 Gln-tRNA(Gln) + 12 Glu-tRNA(Glu) + 8 Gly-tRNA(Gly) + 12 His-tRNA(His) + 16 Ile-tRNA(Ile) + 14 Leu-tRNA(Leu) + 18 Lys-tRNA(Lys) + 6 Met-tRNA(Met) + 5 Phe-tRNA(Phe) + 10 Pro-tRNA(Pro) + 12 Ser-tRNA(Ser) + 15 Thr-tRNA(Thr) + 5 Trp-tRNA(Trp) + 10 Tyr-tRNA(Tyr) + 20 Val-tRNA(Val) => 870 H+ + 870 phosphate + 435 ADP + 435 GDP + 9 tRNA(Ala) + 7 tRNA(Arg) + 9 tRNA(Asn) + 21 tRNA(Asp) + 2 tRNA(Cys) + 6 tRNA(Gln) + 12 tRNA(Glu) + 8 tRNA(Gly) + 12 tRNA(His) + 16 tRNA(Ile) + 14 tRNA(Leu) + 18 tRNA(Lys) + 6 tRNA(Met) + 5 tRNA(Phe) + 10 tRNA(Pro) + 12 tRNA(Ser) + 15 tRNA(Thr) + 5 tRNA(Trp) + 10 tRNA(Tyr) + 20 tRNA(Val) + YGL037C_peptide  (cytoplasm)

18395. r_YGL038C_peptide_translation
   1926 H2O + 963 ATP + 963 GTP + 19 Ala-tRNA(Ala) + 18 Arg-tRNA(Arg) + 31 Asn-tRNA(Asn) + 38 Asp-tRNA(Asp) + Cys-tRNA(Cys) + 21 Gln-tRNA(Gln) + 18 Glu-tRNA(Glu) + 17 Gly-tRNA(Gly) + 11 His-tRNA(His) + 35 Ile-tRNA(Ile) + 44 Leu-tRNA(Leu) + 38 Lys-tRNA(Lys) + 13 Met-tRNA(Met) + 22 Phe-tRNA(Phe) + 30 Pro-tRNA(Pro) + 51 Ser-tRNA(Ser) + 23 Thr-tRNA(Thr) + 11 Trp-tRNA(Trp) + 18 Tyr-tRNA(Tyr) + 22 Val-tRNA(Val) => 1926 H+ + 1926 phosphate + 963 ADP + 963 GDP + 19 tRNA(Ala) + 18 tRNA(Arg) + 31 tRNA(Asn) + 38 tRNA(Asp) + tRNA(Cys) + 21 tRNA(Gln) + 18 tRNA(Glu) + 17 tRNA(Gly) + 11 tRNA(His) + 35 tRNA(Ile) + 44 tRNA(Leu) + 38 tRNA(Lys) + 13 tRNA(Met) + 22 tRNA(Phe) + 30 tRNA(Pro) + 51 tRNA(Ser) + 23 tRNA(Thr) + 11 tRNA(Trp) + 18 tRNA(Tyr) + 22 tRNA(Val) + YGL038C_peptide  (cytoplasm)

18396. r_YGL040C_peptide_translation
   1374 H2O + 687 ATP + 687 GTP + 34 Ala-tRNA(Ala) + 21 Arg-tRNA(Arg) + 13 Asn-tRNA(Asn) + 24 Asp-tRNA(Asp) + 9 Cys-tRNA(Cys) + 6 Gln-tRNA(Gln) + 19 Glu-tRNA(Glu) + 26 Gly-tRNA(Gly) + 9 His-tRNA(His) + 26 Ile-tRNA(Ile) + 34 Leu-tRNA(Leu) + 15 Lys-tRNA(Lys) + 7 Met-tRNA(Met) + 14 Phe-tRNA(Phe) + 20 Pro-tRNA(Pro) + 19 Ser-tRNA(Ser) + 13 Thr-tRNA(Thr) + 2 Trp-tRNA(Trp) + 14 Tyr-tRNA(Tyr) + 18 Val-tRNA(Val) => 1374 H+ + 1374 phosphate + 687 ADP + 687 GDP + 34 tRNA(Ala) + 21 tRNA(Arg) + 13 tRNA(Asn) + 24 tRNA(Asp) + 9 tRNA(Cys) + 6 tRNA(Gln) + 19 tRNA(Glu) + 26 tRNA(Gly) + 9 tRNA(His) + 26 tRNA(Ile) + 34 tRNA(Leu) + 15 tRNA(Lys) + 7 tRNA(Met) + 14 tRNA(Phe) + 20 tRNA(Pro) + 19 tRNA(Ser) + 13 tRNA(Thr) + 2 tRNA(Trp) + 14 tRNA(Tyr) + 18 tRNA(Val) + YGL040C_peptide  (cytoplasm)

18397. r_YGL047W_peptide_translation
   814 H2O + 407 ATP + 407 GTP + 8 Ala-tRNA(Ala) + 9 Arg-tRNA(Arg) + 6 Asn-tRNA(Asn) + 10 Asp-tRNA(Asp) + 6 Cys-tRNA(Cys) + 13 Gln-tRNA(Gln) + 13 Glu-tRNA(Glu) + 15 Gly-tRNA(Gly) + 4 His-tRNA(His) + 16 Ile-tRNA(Ile) + 20 Leu-tRNA(Leu) + 10 Lys-tRNA(Lys) + 5 Met-tRNA(Met) + 12 Phe-tRNA(Phe) + 8 Pro-tRNA(Pro) + 17 Ser-tRNA(Ser) + 9 Thr-tRNA(Thr) + Trp-tRNA(Trp) + 6 Tyr-tRNA(Tyr) + 15 Val-tRNA(Val) => 814 H+ + 814 phosphate + 407 ADP + 407 GDP + 8 tRNA(Ala) + 9 tRNA(Arg) + 6 tRNA(Asn) + 10 tRNA(Asp) + 6 tRNA(Cys) + 13 tRNA(Gln) + 13 tRNA(Glu) + 15 tRNA(Gly) + 4 tRNA(His) + 16 tRNA(Ile) + 20 tRNA(Leu) + 10 tRNA(Lys) + 5 tRNA(Met) + 12 tRNA(Phe) + 8 tRNA(Pro) + 17 tRNA(Ser) + 9 tRNA(Thr) + tRNA(Trp) + 6 tRNA(Tyr) + 15 tRNA(Val) + YGL047W_peptide  (cytoplasm)

18398. r_YGL055W_peptide_translation
   2046 H2O + 1023 ATP + 1023 GTP + 35 Ala-tRNA(Ala) + 22 Arg-tRNA(Arg) + 24 Asn-tRNA(Asn) + 28 Asp-tRNA(Asp) + 4 Cys-tRNA(Cys) + 15 Gln-tRNA(Gln) + 23 Glu-tRNA(Glu) + 37 Gly-tRNA(Gly) + 21 His-tRNA(His) + 38 Ile-tRNA(Ile) + 42 Leu-tRNA(Leu) + 38 Lys-tRNA(Lys) + 15 Met-tRNA(Met) + 25 Phe-tRNA(Phe) + 18 Pro-tRNA(Pro) + 31 Ser-tRNA(Ser) + 29 Thr-tRNA(Thr) + 15 Trp-tRNA(Trp) + 24 Tyr-tRNA(Tyr) + 27 Val-tRNA(Val) => 2046 H+ + 2046 phosphate + 1023 ADP + 1023 GDP + 35 tRNA(Ala) + 22 tRNA(Arg) + 24 tRNA(Asn) + 28 tRNA(Asp) + 4 tRNA(Cys) + 15 tRNA(Gln) + 23 tRNA(Glu) + 37 tRNA(Gly) + 21 tRNA(His) + 38 tRNA(Ile) + 42 tRNA(Leu) + 38 tRNA(Lys) + 15 tRNA(Met) + 25 tRNA(Phe) + 18 tRNA(Pro) + 31 tRNA(Ser) + 29 tRNA(Thr) + 15 tRNA(Trp) + 24 tRNA(Tyr) + 27 tRNA(Val) + YGL055W_peptide  (cytoplasm)

18399. r_YGL062W_peptide_translation
   4718 H2O + 2359 ATP + 2359 GTP + 102 Ala-tRNA(Ala) + 66 Arg-tRNA(Arg) + 46 Asn-tRNA(Asn) + 77 Asp-tRNA(Asp) + 12 Cys-tRNA(Cys) + 50 Gln-tRNA(Gln) + 75 Glu-tRNA(Glu) + 90 Gly-tRNA(Gly) + 29 His-tRNA(His) + 72 Ile-tRNA(Ile) + 104 Leu-tRNA(Leu) + 65 Lys-tRNA(Lys) + 27 Met-tRNA(Met) + 47 Phe-tRNA(Phe) + 55 Pro-tRNA(Pro) + 60 Ser-tRNA(Ser) + 63 Thr-tRNA(Thr) + 8 Trp-tRNA(Trp) + 31 Tyr-tRNA(Tyr) + 100 Val-tRNA(Val) => 4718 H+ + 4718 phosphate + 2359 ADP + 2359 GDP + 102 tRNA(Ala) + 66 tRNA(Arg) + 46 tRNA(Asn) + 77 tRNA(Asp) + 12 tRNA(Cys) + 50 tRNA(Gln) + 75 tRNA(Glu) + 90 tRNA(Gly) + 29 tRNA(His) + 72 tRNA(Ile) + 104 tRNA(Leu) + 65 tRNA(Lys) + 27 tRNA(Met) + 47 tRNA(Phe) + 55 tRNA(Pro) + 60 tRNA(Ser) + 63 tRNA(Thr) + 8 tRNA(Trp) + 31 tRNA(Tyr) + 100 tRNA(Val) + YGL062W_peptide  (cytoplasm)

18400. r_YGL063W_peptide_translation
   1486 H2O + 743 ATP + 743 GTP + 27 Ala-tRNA(Ala) + 28 Arg-tRNA(Arg) + 16 Asn-tRNA(Asn) + 15 Asp-tRNA(Asp) + 11 Cys-tRNA(Cys) + 18 Gln-tRNA(Gln) + 20 Glu-tRNA(Glu) + 26 Gly-tRNA(Gly) + 11 His-tRNA(His) + 20 Ile-tRNA(Ile) + 40 Leu-tRNA(Leu) + 16 Lys-tRNA(Lys) + 10 Met-tRNA(Met) + 15 Phe-tRNA(Phe) + 21 Pro-tRNA(Pro) + 21 Ser-tRNA(Ser) + 17 Thr-tRNA(Thr) + 5 Trp-tRNA(Trp) + 14 Tyr-tRNA(Tyr) + 20 Val-tRNA(Val) => 1486 H+ + 1486 phosphate + 743 ADP + 743 GDP + 27 tRNA(Ala) + 28 tRNA(Arg) + 16 tRNA(Asn) + 15 tRNA(Asp) + 11 tRNA(Cys) + 18 tRNA(Gln) + 20 tRNA(Glu) + 26 tRNA(Gly) + 11 tRNA(His) + 20 tRNA(Ile) + 40 tRNA(Leu) + 16 tRNA(Lys) + 10 tRNA(Met) + 15 tRNA(Phe) + 21 tRNA(Pro) + 21 tRNA(Ser) + 17 tRNA(Thr) + 5 tRNA(Trp) + 14 tRNA(Tyr) + 20 tRNA(Val) + YGL063W_peptide  (cytoplasm)

18401. r_YGL065C_peptide_translation
   2018 H2O + 1009 ATP + 1009 GTP + 30 Ala-tRNA(Ala) + 15 Arg-tRNA(Arg) + 25 Asn-tRNA(Asn) + 22 Asp-tRNA(Asp) + 6 Cys-tRNA(Cys) + 19 Gln-tRNA(Gln) + 37 Glu-tRNA(Glu) + 22 Gly-tRNA(Gly) + 10 His-tRNA(His) + 43 Ile-tRNA(Ile) + 53 Leu-tRNA(Leu) + 37 Lys-tRNA(Lys) + 9 Met-tRNA(Met) + 37 Phe-tRNA(Phe) + 19 Pro-tRNA(Pro) + 32 Ser-tRNA(Ser) + 23 Thr-tRNA(Thr) + 7 Trp-tRNA(Trp) + 25 Tyr-tRNA(Tyr) + 33 Val-tRNA(Val) => 2018 H+ + 2018 phosphate + 1009 ADP + 1009 GDP + 30 tRNA(Ala) + 15 tRNA(Arg) + 25 tRNA(Asn) + 22 tRNA(Asp) + 6 tRNA(Cys) + 19 tRNA(Gln) + 37 tRNA(Glu) + 22 tRNA(Gly) + 10 tRNA(His) + 43 tRNA(Ile) + 53 tRNA(Leu) + 37 tRNA(Lys) + 9 tRNA(Met) + 37 tRNA(Phe) + 19 tRNA(Pro) + 32 tRNA(Ser) + 23 tRNA(Thr) + 7 tRNA(Trp) + 25 tRNA(Tyr) + 33 tRNA(Val) + YGL065C_peptide  (cytoplasm)